Cardiolipin Biosynthesis CL(15:0/a-17:0/19:0/a-21:0) (SMP0222659)

Organism: Homo sapiens
Category: Metabolite Pathway / Metabolic

Description
Cardiolipin (CL) is an important component of the inner mitochondrial membrane where it constitutes about 20% of the total lipid composition. It is essential for the optimal function of numerous enzymes that are involved in mitochondrial energy metabolism (Wikipedia). Cardiolipin biosynthesis occurs mainly in the mitochondria, but there also exists an alternative synthesis route for CDP-diacylglycerol that takes place in the endoplasmic reticulum. This second route may supplement this pathway. All membrane-localized enzymes are coloured dark green in the image. First, dihydroxyacetone phosphate (or glycerone phosphate) from glycolysis is used by the cytosolic enzyme glycerol-3-phosphate dehydrogenase [NAD(+)] to synthesize sn-glycerol 3-phosphate. Second, the mitochondrial outer membrane enzyme glycerol-3-phosphate acyltransferase esterifies an acyl-group to the sn-1 position of sn-glycerol 3-phosphate to form 1-acyl-sn-glycerol 3-phosphate (lysophosphatidic acid or LPA). Third, the enzyme 1-acyl-sn-glycerol-3-phosphate acyltransferase converts LPA into phosphatidic acid (PA or 1,2-diacyl-sn-glycerol 3-phosphate) by esterifying an acyl-group to the sn-2 position of the glycerol backbone. PA is then transferred to the inner mitochondrial membrane to continue cardiolipin synthesis. Fourth, magnesium-dependent phosphatidate cytidylyltransferase catalyzes the conversion of PA into CDP-diacylglycerol. Fifth, CDP-diacylglycerol--glycerol-3-phosphate 3-phosphatidyltransferase synthesizes phosphatidylglycerophosphate (PGP). Sixth, phosphatidylglycerophosphatase and protein-tyrosine phosphatase dephosphorylates PGP to form phosphatidylglycerol (PG). Last, cardiolipin synthase catalyzes the synthesis of cardiolipin by transferring a phosphatidyl group from a second CDP-diacylglycerol to PG. It requires a divalent metal cation cofactor.

Reactions among these elements
1. Dihydroxyacetone phosphate + NADH => Glycerol 3-phosphate + NAD; catalysed by Glycerol-3-phosphate dehydrogenase [NAD(+)], cytoplasmic (GPD1)
2. CDP-DG(15:0/15:0) + Glycerol 3-phosphate => PGP(15:0/15:0) + Cytidine monophosphate; catalysed by CDP-diacylglycerol--glycerol-3-phosphate 3-phosphatidyltransferase, mitochondrial

Proteins
Glycerol-3-phosphate dehydrogenase [NAD(+)], cytoplasmic (GPD1, P21695); 1-Acyl-sn-glycerol-3-phosphate acyltransferase epsilon (AGPAT5, Q9NUQ2); Phosphatidate cytidylyltransferase 2 (CDS2, O95674); CDP-diacylglycerol--glycerol-3-phosphate 3-phosphatidyltransferase, mitochondrial (PGS1, Q32NB8); Phosphatidylglycerophosphatase and protein-tyrosine phosphatase 1 (PTPMT1, Q8WUK0); Cardiolipin synthase (CRLS1, Q9UJA2); Glycerol-3-phosphate acyltransferase

Genes in the diagram
GPAM

Metabolites
CDP-DG(15:0/15:0); Coenzyme A; Cytidine monophosphate; Cytidine triphosphate; Dihydroxyacetone phosphate; Glycerol 3-phosphate; Hydrogen Ion; LysoPA(15:0/0:0); NAD; NADH; Oleoyl-CoA; PA(15:0/15:0); PG(16:0/16:0); PGP(15:0/15:0); Phosphate; Pyrophosphate; Tetradecanoyl-CoA ; Water

References
PMID 16678169, PMID 21173190, PMID 22409430, PMID 18238778, PMID 24549054, PMID 7772607, PMID 14702039, PMID 17974005